Pathway: Peroxisome - Microbulbifer sp. A4B17
KEGG pathway mii04146
Organism: Microbulbifer sp. A4B17 (Prokaryotes > Bacteria > other Gammaproteobacteria > Microbulbifer)
Genes are placed on KEGG's reference pathway by orthology. The organism may not use every step.
Class: Cellular Processes > Transport and catabolism

[Genes]
- BTJ40_20330: carnitine dehydratase [K01796; EC 5.1.99.4]
- BTJ40_08280: long-chain fatty acid--CoA ligase [K01897; EC 6.2.1.3]
- BTJ40_09475: hypothetical protein [K01897; EC 6.2.1.3]
- BTJ40_17650: hypothetical protein [K01897; EC 6.2.1.3]
- BTJ40_08500: NAD(+) diphosphatase [K03426; EC 3.6.1.22]
- BTJ40_10090: NADP-dependent isocitrate dehydrogenase [K00031; EC 1.1.1.42]
- BTJ40_01905: hydroxymethylglutaryl-CoA lyase [K01640; EC 4.1.3.4]
- BTJ40_00135: catalase [K03781; EC 1.11.1.6]
- BTJ40_01740: catalase [K03781; EC 1.11.1.6]
- BTJ40_05980: superoxide dismutase [Fe] [K04564; EC 1.15.1.1]
